KBase model GCF_000020025.1: Propanoate metabolism
Organism: Nostoc punctiforme PCC 73102
4 reactions and 2 genes.
The model file names no subsystems; reactions are grouped by the subsystem or pathway that their identifiers have in BiGG, VMH, KEGG or MetaCyc, so a group may be only a fragment of its pathway.

1. ATP:propanoate adenylyltransferase (rxn00986_c0), EC 6.2.1.1, 6.2.1.17
   PPi + Propionyladenylate -> ATP + Propionate  (cytosol)
   Genes: NPUN_RS31835

2. Propanoate:CoA ligase (ADP-forming) (rxn00669_c0), EC 6.2.1.13
   ATP + CoA + Propionate <-> ADP + Phosphate + Propionyl-CoA  (cytosol)
   Genes: NPUN_RS31835

3. ATP:propanoate phosphotransferase (rxn00985_c0), EC 2.7.2.1, 2.7.2.15
   ATP + Propionate <-> ADP + Propionyl phosphate  (cytosol)
   Genes: NPUN_RS24615

4. Propionyladenylate:CoA propionyltransferase (rxn00675_c0), EC 6.2.1.1, 6.2.1.17
   CoA + Propionyladenylate -> AMP + H+ + Propionyl-CoA  (cytosol)
   Genes: NPUN_RS31835